Anaplerotic Reactions in Lactobacillus lindneri TMW 1 481
Subsystem of EMBL GEMs Lactobacillus lindneri TMW 1 481, a genome-scale metabolic model of Lactobacillus lindneri TMW 1 481. It holds 4 reactions and 5 genes.
The model file names no subsystems; reactions are grouped by the subsystem or pathway that their identifiers have in BiGG, VMH, KEGG or MetaCyc, so a group may be only a fragment of its pathway.

1. Malic enzyme (NAD) (ME1), EC 1.1.1.39
   L-Malate + NAD+ -> CO2 + NADH + Pyruvate  (cytosol)
   Genes: WP_054646514.1 or AYR60_RS01285 [WP_054646569_1]

2. Malic enzyme (NADP) (ME2), EC 1.1.1.40
   L-Malate + NADP+ -> CO2 + NADPH + Pyruvate  (cytosol)
   Genes: WP_054646514.1 or WP_065868740.1

3. Inorganic diphosphatase (PPA), EC 3.6.1.1
   H2O + Diphosphate -> H+ + 2 Phosphate  (cytosol)
   Genes: AYR60_RS00440 [WP_054646745_1] or AYR60_RS05185 [WP_056997605_1]

4. Inorganic triphosphatase (PPA2), EC 3.6.1.25
   H2O + Inorganic triphosphate -> H+ + Phosphate + Diphosphate  (cytosol)
   Genes: AYR60_RS00440 [WP_054646745_1]

Genes: WP_054646514.1, AYR60_RS01285, WP_065868740.1, AYR60_RS00440, AYR60_RS05185